# Metabolic pathways - Escherichia coli APEC O1 (APEC) (part 8 of 10)
KEGG pathway ecv01100
Organism: Escherichia coli APEC O1 (APEC) (Prokaryotes > Bacteria > Enterobacteria > Escherichia)
Projected from a reference pathway through KEGG orthologs, so not all of it need apply to this organism.

Further reactions:
- D-Fructose 1-phosphate <=> Glycerone phosphate. D-Fructose 1-phosphate <=> Glycerone phosphate + D-Glyceraldehyde (R02568, EC 4.1.2.13). Catalysed by fructose-bisphosphate aldolase, class II: APECO1_2802, APECO1_2803, fba; fructose-bisphosphate aldolase, class I: APECO1_4448.
- D-Fructose 1-phosphate <=> D-Fructose 1,6-bisphosphate. ATP + D-Fructose 1-phosphate <=> ADP + D-Fructose 1,6-bisphosphate (R13203, EC 2.7.1.56). Catalysed by 1-phosphofructokinase: fruK (APECO1_4386).
- D-Mannose <=> D-Mannose 6-phosphate. Protein N(pi)-phospho-L-histidine + D-Mannose <=> Protein histidine + D-Mannose 6-phosphate (R02630, EC 2.7.1.191). Catalysed by mannose PTS system EIIAB component: manX (APECO1_874); mannose PTS system EIIC component: manY (APECO1_875); mannose PTS system EIID component: manZ (APECO1_876).
- D-Fructose <=> D-Fructose 1-phosphate. Protein N(pi)-phospho-L-histidine + D-Fructose <=> Protein histidine + D-Fructose 1-phosphate (R03232, EC 2.7.1.202). Catalysed by fructose PTS system EIIA component: APECO1_2799; fructose PTS system EIIB component: APECO1_2800; fructose PTS system EIIBC or EIIC component: APECO1_2801, fruA (APECO1_4387).
- alpha-D-Glucose <=> beta-D-Glucose (R01602, EC 5.1.3.3). Catalysed by aldose 1-epimerase: galM, APECO1_2583, yphB.
- beta-D-Glucose <=> beta-D-Glucose 6-phosphate. ATP + beta-D-Glucose <=> ADP + beta-D-Glucose 6-phosphate (R01600, EC 2.7.1.2). Catalysed by glucokinase: glk.
- alpha-D-Glucose 6-phosphate <=> alpha-D-Glucose. Protein N(pi)-phospho-L-histidine + D-Glucose <=> Protein histidine + alpha-D-Glucose 6-phosphate (R02738, EC 2.7.1.199). Catalysed by sugar PTS system EIIA component: crr (APECO1_4128); glucose PTS system EIICB or EIICBA component: ptsG (APECO1_182); maltose/glucose PTS system EIICB component: APECO1_3690, malX (APECO1_704); glucose PTS system EIICBA or EIICB component: APECO1_2642.
- CTP <=> CMP. CTP + H2O <=> CMP + Diphosphate (R00515, EC 3.6.1.65, 3.6.1.9, 3.6.1.-). Catalysed by nucleoside triphosphate diphosphatase: mazG; nucleoside triphosphate pyrophosphatase: maf (APECO1_3197); (d)CTP diphosphatase: ynjG (APECO1_829).
- CMP <=> Cytosine. CMP + H2O <=> Cytosine + D-Ribose 5-phosphate (R00510, EC 3.2.2.10). Catalysed by pyrimidine/purine-5'-nucleotide nucleosidase: ygdH.
- CMP <=> Cytidine. CMP + H2O <=> Cytidine + Orthophosphate (R00511, EC 3.1.3.5, 3.1.3.-). Catalysed by 5'-nucleotidase: nagD; 5'/3'-nucleotidase: surE; pyrimidine 5'-nucleotidase: yjjG (APECO1_20522); 5'-nucleotidase / UDP-sugar diphosphatase: ushA.
- Cytidine <=> Uridine. Cytidine + H2O <=> Uridine + Ammonia (R01878, EC 3.5.4.5). Catalysed by cytidine deaminase: cdd (APECO1_4407).
- Uridine <=> Uracil. Uridine + H2O <=> Uracil + D-Ribose (R01080, EC 3.2.2.8). Catalysed by pyrimidine-specific ribonucleoside hydrolase: ybeK (APECO1_1412); ribosylpyrimidine nucleosidase: rihB (APECO1_43912); non-specific riboncleoside hydrolase: rihC (APECO1_1953).
- Uracil <=> Cytosine. Cytosine + H2O <=> Uracil + Ammonia (R00974, EC 3.5.4.1). Catalysed by cytosine/creatinine deaminase: codA (APECO1_1652).
- Uracil <=> Pseudouridine 5'-phosphate. Uracil + D-Ribose 5-phosphate <=> Pseudouridine 5'-phosphate + H2O (R01055, EC 4.2.1.70). Catalysed by pseudouridylate synthase: yeiN (APECO1_4389).
- Cytidine <=> Cytosine. Cytidine + H2O <=> Cytosine + D-Ribose (R02137, EC 3.2.2.8). Catalysed by pyrimidine-specific ribonucleoside hydrolase: ybeK; ribosylpyrimidine nucleosidase: rihB; non-specific riboncleoside hydrolase: rihC.
- Cytidine <=> Cytosine. Cytidine + Orthophosphate <=> Cytosine + alpha-D-Ribose 1-phosphate (R02296, EC 2.4.2.2). Catalysed by purine/pyrimidine-nucleoside phosphorylase: APECO1_1617.
- CMP <=> Cytidine. ATP + Cytidine <=> ADP + CMP (R00513, EC 2.7.1.48). Catalysed by uridine kinase: udk (APECO1_1157).
- CMP <=> Cytidine. UTP + Cytidine <=> UDP + CMP (R00516). Catalysed by uridine kinase: udk.
- CMP <=> Cytidine. GTP + Cytidine <=> GDP + CMP (R00517, EC 2.7.1.48). Catalysed by uridine kinase: udk.
- CMP <=> Cytidine. dATP + Cytidine <=> dADP + CMP (R01548). Catalysed by uridine kinase: udk.
- CMP <=> Cytidine. dGTP + Cytidine <=> dGDP + CMP (R02091). Catalysed by uridine kinase: udk.
- CMP <=> Cytidine. dCTP + Cytidine <=> dCDP + CMP (R02371). Catalysed by uridine kinase: udk.
- CMP <=> Cytidine. dUTP + Cytidine <=> dUDP + CMP (R02372). Catalysed by uridine kinase: udk.
- CDP <=> CMP. ATP + CMP <=> ADP + CDP (R00512, EC 2.7.4.25). Catalysed by CMP/dCMP kinase: cmk (APECO1_22).
- dCTP <=> dCMP. dCTP + H2O <=> dCMP + Diphosphate (R01668, EC 3.6.1.65). Catalysed by (d)CTP diphosphatase: ynjG.
- dCTP <=> dUTP. dCTP + H2O <=> dUTP + Ammonia (R02325, EC 3.5.4.13). Catalysed by dCTP deaminase: dcd (APECO1_1156).
- dUDP <=> dUMP. ATP + dUMP <=> ADP + dUDP (R02098, EC 2.7.4.9). Catalysed by dTMP kinase: tmk.
- dUTP <=> UTP. UTP + Formate <=> dUTP + CO2 + H2O (R11635, EC 1.1.98.6). Catalysed by ribonucleoside-triphosphate reductase (formate): nrdD.
- CTP <=> dCTP. CTP + Formate <=> dCTP + CO2 + H2O (R11636, EC 1.1.98.6). Catalysed by ribonucleoside-triphosphate reductase (formate): nrdD.
- L-Serine <=> D-Serine (R00589, EC 5.1.1.10). Catalysed by amino-acid racemase: ygeA.
- D-Serine <=> Pyruvate. D-Serine <=> Pyruvate + Ammonia (R00221, EC 4.3.1.18). Catalysed by D-serine dehydratase: dsdA (APECO1_4170).
- L-Serine <=> Dehydroalanine. L-Serine <=> Dehydroalanine + H2O (R00590, EC 4.3.1.17). Catalysed by L-serine dehydratase: tdcG, sdaB, sdaA.
- L-Serine <=> 5,10-Methylenetetrahydromethanopterin. L-Serine + 5,6,7,8-Tetrahydromethanopterin <=> 5,10-Methylenetetrahydromethanopterin + Glycine + H2O (R09099, EC 2.1.2.1). Catalysed by glycine hydroxymethyltransferase: glyA.
- D-Glycerate <=> 2-Hydroxy-3-oxopropanoate. D-Glycerate + NAD+ <=> 2-Hydroxy-3-oxopropanoate + NADH + H+ (R01745, EC 1.1.1.60). Catalysed by 2-hydroxy-3-oxopropionate reductase: ybbQ (APECO1_1505), ghbD (APECO1_2097), yhaE (APECO1_3302).
- D-Glycerate <=> 2-Hydroxy-3-oxopropanoate. D-Glycerate + NADP+ <=> 2-Hydroxy-3-oxopropanoate + NADPH + H+ (R01747, EC 1.1.1.60). Catalysed by 2-hydroxy-3-oxopropionate reductase: ybbQ, ghbD, yhaE.
- Chitin <=> N-Acetyl-D-glucosamine. Chitin + H2O <=> N-Acetyl-D-glucosamine + Chitin (R01206, EC 3.2.1.14). Catalysed by bifunctional chitinase/lysozyme: yheB (APECO1_3115).
- Chitin <=> Chitobiose. Chitin + H2O <=> Chitobiose + Chitin (R02334, EC 3.2.1.14). Catalysed by bifunctional chitinase/lysozyme: yheB.
- Chitobiose <=> N-Acetyl-D-glucosamine. Chitobiose + H2O <=> 2 N-Acetyl-D-glucosamine (R00022, EC 3.2.1.52). Catalysed by beta-N-acetylhexosaminidase: nagZ (APECO1_188).
- Uroporphyrinogen I <=> Coproporphyrinogen I. Uroporphyrinogen I <=> Coproporphyrinogen I + 4 CO2 (R04972, EC 4.1.1.37). Catalysed by uroporphyrinogen decarboxylase: hemE.
- Heme <=> Heme O. Heme + H2O + trans,trans-Farnesyl diphosphate <=> Heme O + Diphosphate (R07411, EC 2.5.1.141). Catalysed by heme o synthase: cyoE (APECO1_1583).
- Hydroxyproline <=> L-1-Pyrroline-3-hydroxy-5-carboxylate. Hydroxyproline + NAD+ <=> L-1-Pyrroline-3-hydroxy-5-carboxylate + NADH + H+ (R03291, EC 1.5.1.2). Catalysed by pyrroline-5-carboxylate reductase: proC.
- Hydroxyproline <=> L-1-Pyrroline-3-hydroxy-5-carboxylate. Hydroxyproline + NADP+ <=> L-1-Pyrroline-3-hydroxy-5-carboxylate + NADPH + H+ (R03293, EC 1.5.1.2). Catalysed by pyrroline-5-carboxylate reductase: proC.
- alpha-D-Ribose 1-phosphate <=> D-Ribose 5-phosphate (R01057, EC 5.4.2.2, 5.4.2.7). Catalysed by phosphoglucomutase: pgm; phosphopentomutase: deoB (APECO1_1998), yhfW (APECO1_3083).
- UMP <=> UTP. UTP + H2O <=> UMP + Diphosphate (R00662, EC 3.6.1.9, 3.6.1.-). Catalysed by nucleoside triphosphate diphosphatase: mazG; nucleoside triphosphate pyrophosphatase: maf.
- UMP <=> Uridine. UMP + H2O <=> Uridine + Orthophosphate (R00963, EC 3.1.3.5, 3.1.3.-). Catalysed by 5'-nucleotidase: nagD; 5'/3'-nucleotidase: surE; pyrimidine 5'-nucleotidase: yjjG; 5'-nucleotidase / UDP-sugar diphosphatase: ushA.
- UMP <=> Uracil. UMP + Diphosphate <=> Uracil + 5-Phospho-alpha-D-ribose 1-diphosphate (R00966, EC 2.4.2.9). Catalysed by uracil phosphoribosyltransferase: upp (APECO1_4071).
- UMP <=> Uridine. UTP + Uridine <=> UDP + UMP (R00967). Catalysed by uridine kinase: udk.
- UMP <=> Uridine. GTP + Uridine <=> GDP + UMP (R00968, EC 2.7.1.48). Catalysed by uridine kinase: udk.
- UMP <=> Uridine. ITP + Uridine <=> IDP + UMP (R00970). Catalysed by uridine kinase: udk.
- UMP <=> Uridine. dGTP + Uridine <=> dGDP + UMP (R01880). Catalysed by uridine kinase: udk.
- UMP <=> Uridine. dTTP + Uridine <=> dTDP + UMP (R02097). Catalysed by uridine kinase: udk.
- UMP <=> Uridine. dCTP + Uridine <=> dCDP + UMP (R02327). Catalysed by uridine kinase: udk.
- UMP <=> Uridine. dUTP + Uridine <=> dUDP + UMP (R02332). Catalysed by uridine kinase: udk.
- UMP <=> Uracil. UMP + H2O <=> Uracil + D-Ribose 5-phosphate (R12955, EC 3.2.2.10). Catalysed by pyrimidine/purine-5'-nucleotide nucleosidase: ygdH.
- Riboflavin <=> FMN. FMN + H2O <=> Riboflavin + Orthophosphate (R00548, EC 3.1.3.102, 3.1.3.2). Catalysed by 4-phytase / acid phosphatase: appA (APECO1_84); acid phosphatase (class B): aphA (APECO1_2401); FMN hydrolase / 5-amino-6-(5-phospho-D-ribitylamino)uracil phosphatase: ybjI; FMN hydrolase / 5-amino-6-(5-phospho-D-ribitylamino)uracil phosphatase: yigB.
- Thiamin diphosphate <=> Thiamin monophosphate. Thiamin diphosphate + H2O <=> Thiamin monophosphate + Orthophosphate (R00615, EC 3.6.1.-). Catalysed by ribosome biogenesis GTPase / thiamine phosphate phosphatase: yjeQ.
- Thiamin diphosphate <=> Thiamin triphosphate. Thiamin diphosphate + ADP <=> Thiamin triphosphate + AMP (R11319, EC 2.7.4.3). Catalysed by adenylate kinase: adk.
- Inositol 1-phosphate <=> myo-Inositol. Inositol 1-phosphate + H2O <=> myo-Inositol + Orthophosphate (R01185, EC 3.1.3.25). Catalysed by myo-inositol-1(or 4)-monophosphatase: suhB.
- Menaquinone <=> Menaquinol. Menaquinone + H+ + NADH <=> Menaquinol + NAD+ (R02964, EC 1.6.5.2). Catalysed by NAD(P)H dehydrogenase (quinone): APECO1_3783, wrbA (APECO1_95); NAD(P)H dehydrogenase (quinone): ytfG (APECO1_2175).
- 2-Polyprenyl-6-methoxyphenol <=> 2-Polyprenyl-6-methoxy-1,4-benzoquinone. 2-Polyprenyl-6-methoxyphenol + Oxygen <=> 2-Polyprenyl-6-methoxy-1,4-benzoquinone + H2O (R08773, EC 1.14.13.-). Catalysed by 2-octaprenyl-6-methoxyphenol hydroxylase: ubiH.
- 2-Polyprenyl-6-methoxy-1,4-benzoquinone <=> 2-Polyprenyl-3-methyl-6-methoxy-1,4-benzoquinone. 2-Polyprenyl-6-methoxy-1,4-benzoquinone + S-Adenosyl-L-methionine <=> 2-Polyprenyl-3-methyl-6-methoxy-1,4-benzoquinone + S-Adenosyl-L-homocysteine (R08774). Catalysed by demethylmenaquinone methyltransferase / 2-methoxy-6-polyprenyl-1,4-benzoquinol methylase: ubiE.
- 2-Polyprenyl-3-methyl-6-methoxy-1,4-benzoquinone <=> 2-Polyprenyl-3-methyl-5-hydroxy-6-methoxy-1,4-benzoquinone. 2-Polyprenyl-3-methyl-6-methoxy-1,4-benzoquinone + Reduced acceptor + Oxygen <=> 2-Polyprenyl-3-methyl-5-hydroxy-6-methoxy-1,4-benzoquinone + Acceptor + H2O (R08775, EC 1.14.13.-). Catalysed by 3-demethoxyubiquinol 3-hydroxylase: ubiF.
- Links Ubiquinol and Ubiquinone. 2 Ubiquinol + Oxygen + 4 H+ <=> 2 Ubiquinone + 2 H2O + 4 H+ (R11325, EC 7.1.1.7). Catalysed by cytochrome bd ubiquinol oxidase subunit I: cydA (APECO1_1348), appC (APECO1_82); cytochrome bd ubiquinol oxidase subunit II: appB (APECO1_83).
- Links Ubiquinol and Ubiquinone. 2 Ubiquinol + Oxygen + 8 H+ <=> 2 Ubiquinone + 2 H2O + 8 H+ (R11335, EC 7.1.1.3). Catalysed by cytochrome o ubiquinol oxidase subunit II: cyoA (APECO1_1579); cytochrome o ubiquinol oxidase subunit I: cyoB (APECO1_1580).
- meso-2,6-Diaminoheptanedioate <=> UDP-N-acetylmuramoyl-L-alanyl-gamma-D-glutamyl-meso-2,6-diaminopimelate. ATP + UDP-N-acetylmuramoyl-L-alanyl-D-glutamate + meso-2,6-Diaminoheptanedioate <=> ADP + Orthophosphate + UDP-N-acetylmuramoyl-L-alanyl-gamma-D-glutamyl-meso-2,6-diaminopimelate (R02788, EC 6.3.2.13). Catalysed by UDP-N-acetylmuramoyl-L-alanyl-D-glutamate--2,6-diaminopimelate ligase: murE (APECO1_1901).
- UDP-N-acetylmuramoyl-L-alanyl-gamma-D-glutamyl-meso-2,6-diaminopimelate <=> UDP-N-acetylmuramoyl-L-alanyl-D-glutamyl-6-carboxy-L-lysyl-D-alanyl-D-alanine. ATP + UDP-N-acetylmuramoyl-L-alanyl-gamma-D-glutamyl-meso-2,6-diaminopimelate + D-Alanyl-D-alanine <=> ADP + Orthophosphate + UDP-N-acetylmuramoyl-L-alanyl-D-glutamyl-6-carboxy-L-lysyl-D-alanyl-D-alanine (R04617, EC 6.3.2.10). Catalysed by UDP-N-acetylmuramoyl-tripeptide--D-alanyl-D-alanine ligase: murF (APECO1_1900).
- UDP-N-acetylmuramoyl-L-alanyl-D-glutamyl-6-carboxy-L-lysyl-D-alanyl-D-alanine <=> Undecaprenyl-diphospho-N-acetylmuramoyl-L-alanyl-D-glutamyl-meso-2,6-diaminopimeloyl-D-alanyl-D-alanine. UDP-N-acetylmuramoyl-L-alanyl-D-glutamyl-6-carboxy-L-lysyl-D-alanyl-D-alanine + di-trans,poly-cis-Undecaprenyl phosphate <=> UMP + Undecaprenyl-diphospho-N-acetylmuramoyl-L-alanyl-D-glutamyl-meso-2,6-diaminopimeloyl-D-alanyl-D-alanine (R05630, EC 2.7.8.13). Catalysed by phospho-N-acetylmuramoyl-pentapeptide-transferase: mraY (APECO1_1899).
- Undecaprenyl-diphospho-N-acetylmuramoyl-L-alanyl-D-glutamyl-meso-2,6-diaminopimeloyl-D-alanyl-D-alanine <=> Undecaprenyl-diphospho-N-acetylmuramoyl-(N-acetylglucosamine)-L-alanyl-D-glutamyl-meso-2,6-diaminopimeloyl-D-alanyl-D-alanine. Undecaprenyl-diphospho-N-acetylmuramoyl-L-alanyl-D-glutamyl-meso-2,6-diaminopimeloyl-D-alanyl-D-alanine + UDP-N-acetyl-alpha-D-glucosamine <=> Undecaprenyl-diphospho-N-acetylmuramoyl-(N-acetylglucosamine)-L-alanyl-D-glutamyl-meso-2,6-diaminopimeloyl-D-alanyl-D-alanine + UDP (R05032, EC 2.4.1.227). Catalysed by UDP-N-acetylglucosamine--N-acetylmuramyl-(pentapeptide) pyrophosphoryl-undecaprenol N-acetylglucosamine transferase: murG (APECO1_1896).
- UDP-glucose <=> D-Glucose 1-phosphate. UDP-glucose + H2O <=> UMP + D-Glucose 1-phosphate (R00287, EC 3.6.1.9). Catalysed by nucleoside triphosphate diphosphatase: mazG.
- Sucrose <=> D-Glucose + D-Fructose. Sucrose + H2O <=> D-Fructose + D-Glucose (R00801, EC 3.2.1.20). Catalysed by alpha-glucosidase: malZ (APECO1_1607).
- alpha,alpha-Trehalose <=> D-Glucose. alpha,alpha-Trehalose + H2O <=> 2 D-Glucose (R00010, EC 3.2.1.28). Catalysed by alpha,alpha-trehalase: treF (APECO1_2929), treA (APECO1_314).
- UDP-glucose <=> alpha,alpha'-Trehalose 6-phosphate. UDP-glucose + alpha-D-Glucose 6-phosphate <=> UDP + alpha,alpha'-Trehalose 6-phosphate (R02737, EC 2.4.1.15). Catalysed by trehalose 6-phosphate synthase: otsA (APECO1_942).
- alpha,alpha'-Trehalose 6-phosphate <=> D-Glucose. H2O + alpha,alpha'-Trehalose 6-phosphate <=> D-Glucose + D-Glucose 6-phosphate (R00837, EC 3.2.1.93). Catalysed by trehalose-6-phosphate hydrolase: treC (APECO1_2153).
- alpha,alpha'-Trehalose 6-phosphate <=> alpha,alpha-Trehalose. alpha,alpha'-Trehalose 6-phosphate + H2O <=> alpha,alpha-Trehalose + Orthophosphate (R02778, EC 3.1.3.12). Catalysed by trehalose 6-phosphate phosphatase: otsB (APECO1_943).
- UDP-glucose <=> Cellulose. UDP-glucose + Cellulose <=> UDP + Cellulose (R02889, EC 2.4.1.12). Catalysed by cellulose synthase (UDP-forming): bcsA (APECO1_29152).
- Cellobiose <=> D-Glucose. Cellobiose + H2O <=> 2 D-Glucose (R00306, EC 3.2.1.21). Catalysed by beta-glucosidase: bglX.
- Cellodextrin <=> Cellobiose. Cellodextrin + (n-2) H2O <=> (n-2) D-Glucose + Cellobiose (R02887, EC 3.2.1.21). Catalysed by beta-glucosidase: bglX.
- beta-D-Glucoside <=> D-Glucose. beta-D-Glucoside + H2O <=> D-Glucose + ROH (R03527, EC 3.2.1.21). Catalysed by beta-glucosidase: bglX.
- D-Glucarate <=> 5-Dehydro-4-deoxy-D-glucarate. D-Glucarate <=> 5-Dehydro-4-deoxy-D-glucarate + H2O (R02752, EC 4.2.1.40). Catalysed by glucarate dehydratase: gudD (APECO1_3744).
- 5-Dehydro-4-deoxy-D-glucarate <=> 2-Hydroxy-3-oxopropanoate. 5-Dehydro-4-deoxy-D-glucarate <=> Pyruvate + 2-Hydroxy-3-oxopropanoate (R02754, EC 4.1.2.20). Catalysed by 2-dehydro-3-deoxyglucarate aldolase: garL.
- D-Glucarate <=> 2-Dehydro-3-deoxy-D-glucarate. D-Glucarate <=> 2-Dehydro-3-deoxy-D-glucarate + H2O (R08056, EC 4.2.1.40). Catalysed by glucarate dehydratase: gudD.
- L-Gulonate <=> D-Fructuronate. L-Gulonate + NAD+ <=> D-Fructuronate + NADH + H+ (R10848, EC 1.1.1.380). Catalysed by L-gulonate 5-dehydrogenase: rspB (APECO1_663).
- 3-Dehydro-L-gulonate <=> (4R,5S)-4,5,6-Trihydroxy-2,3-dioxohexanoate. 3-Dehydro-L-gulonate + NAD+ <=> (4R,5S)-4,5,6-Trihydroxy-2,3-dioxohexanoate + NADH + H+ (R02637, EC 1.1.1.130). Catalysed by 3-dehydro-L-gulonate 2-dehydrogenase: yiaK (APECO1_2875).
- 3-Dehydro-L-gulonate <=> (4R,5S)-4,5,6-Trihydroxy-2,3-dioxohexanoate. 3-Dehydro-L-gulonate + NADP+ <=> (4R,5S)-4,5,6-Trihydroxy-2,3-dioxohexanoate + NADPH + H+ (R02639, EC 1.1.1.130). Catalysed by 3-dehydro-L-gulonate 2-dehydrogenase: yiaK.
- 3-Dehydro-L-gulonate <=> 3-Dehydro-L-gulonate 6-phosphate. 3-Dehydro-L-gulonate + ATP <=> 3-Dehydro-L-gulonate 6-phosphate + ADP (R07127, EC 2.7.1.53). Catalysed by L-xylulokinase: lyxK (APECO1_2870).
- L-Xylulose <=> L-Xylulose 5-phosphate. ATP + L-Xylulose <=> ADP + L-Xylulose 5-phosphate (R01901, EC 2.7.1.53). Catalysed by L-xylulokinase: lyxK.
- L-Xylulose <=> L-Xylulose 1-phosphate. ATP + L-Xylulose <=> ADP + L-Xylulose 1-phosphate (R01902, EC 2.7.1.5). Catalysed by rhamnulokinase: rhaB (APECO1_2564).
- L-Xylulose 1-phosphate <=> Glycolaldehyde. L-Xylulose 1-phosphate <=> Glycerone phosphate + Glycolaldehyde (R01785, EC 4.1.2.19). Catalysed by rhamnulose-1-phosphate aldolase: rhaD (APECO1_2566).
- L-Arabinose <=> L-Ribulose (R01761, EC 5.3.1.4). Catalysed by L-arabinose isomerase: araA (APECO1_1922).
- O-Succinyl-L-homoserine <=> 2-Oxobutanoate. O-Succinyl-L-homoserine + H2O <=> 2-Oxobutanoate + Succinate + Ammonia (R00999, EC 2.5.1.48). Catalysed by cystathionine gamma-synthase: metB.
- O-Succinyl-L-homoserine <=> L-Homocysteine. O-Succinyl-L-homoserine + Hydrogen sulfide <=> L-Homocysteine + Succinate (R01288, EC 2.5.1.48). Catalysed by cystathionine gamma-synthase: metB.
- 3-Hydroxyanthranilate <=> Cinnavalininate. 2 3-Hydroxyanthranilate + 4 Oxygen <=> Cinnavalininate + 2 Superoxide + 2 Hydrogen peroxide + 2 H+ (R02670, EC 1.11.1.21, 1.11.1.6). Catalysed by catalase: katE (APECO1_801); catalase-peroxidase: katG.
- Nicotinate D-ribonucleotide <=> Nicotinate. Nicotinate D-ribonucleotide + Diphosphate + ADP + Orthophosphate <=> Nicotinate + 5-Phospho-alpha-D-ribose 1-diphosphate + ATP + H2O + H+ (R01724, EC 6.3.4.21). Catalysed by nicotinate phosphoribosyltransferase: pncB (APECO1_43).
- Nicotinate <=> Nicotinamide. Nicotinamide + H2O <=> Nicotinate + Ammonia (R01268, EC 3.5.1.19). Catalysed by nicotinamidase/pyrazinamidase: ydjB (APECO1_837).
- Nicotinate D-ribonucleotide <=> Deamino-NAD+. Deamino-NAD+ + H2O <=> AMP + Nicotinate D-ribonucleotide (R03004, EC 3.6.1.22, 3.6.1.9). Catalysed by NAD+ diphosphatase: nudC (APECO1_2479); nucleoside triphosphate diphosphatase: mazG.
- Nicotinate D-ribonucleotide <=> Nicotinate D-ribonucleoside. Nicotinate D-ribonucleotide + H2O <=> Nicotinate D-ribonucleoside + Orthophosphate (R03346, EC 3.1.3.5). Catalysed by 5'-nucleotidase: nagD; 5'/3'-nucleotidase: surE; 5'-nucleotidase / UDP-sugar diphosphatase: ushA.
- Nicotinate D-ribonucleoside <=> Nicotinate. Nicotinate D-ribonucleoside + Orthophosphate <=> Nicotinate + alpha-D-Ribose 1-phosphate + H+ (R02295, EC 2.4.2.1). Catalysed by purine-nucleoside phosphorylase: xapA; purine-nucleoside phosphorylase: deoD.
- NAD+ <=> NADP+. ATP + NAD+ <=> ADP + NADP+ (R00104, EC 2.7.1.23). Catalysed by NAD+ kinase: yfjB (APECO1_3919).
- NAD+ <=> NADP+. NADPH + NAD+ <=> NADP+ + NADH (R00112, EC 1.6.1.1). Catalysed by NAD(P) transhydrogenase: udhA (APECO1_2503).
- NAD+ <=> Nicotinamide. NAD+ + Histone N6-acetyl-L-lysine + H2O <=> Nicotinamide + Histone-L-lysine + O-Acetyl-ADP-ribose + H+ (R10633, EC 2.3.1.286). Catalysed by NAD-dependent protein deacetylase/lipoamidase: cobB (APECO1_201).
- NAD+ <=> Nicotinamide. NAD+ + Protein N6-acetyl-L-lysine + H2O <=> Nicotinamide + Protein lysine + O-Acetyl-ADP-ribose + H+ (R10634, EC 2.3.1.286). Catalysed by NAD-dependent protein deacetylase/lipoamidase: cobB.
- NAD+ <=> NADP+. NADPH + NAD+ + H+ <=> NADP+ + NADH + H+ (R13176, EC 7.1.1.1). Catalysed by proton-translocating NAD(P)+ transhydrogenase subunit alpha: pntA (APECO1_686); proton-translocating NAD(P)+ transhydrogenase subunit beta: APECO1_685.
- dGDP <=> dGTP. dGTP + Pyruvate <=> dGDP + Phosphoenolpyruvate (R01858, EC 2.7.1.40). Catalysed by pyruvate kinase: pykF, pykA.
- dGDP <=> dGMP. ATP + dGMP <=> ADP + dGDP (R02090, EC 2.7.4.8). Catalysed by guanylate kinase: gmk.
- dCDP <=> dCMP. ATP + dCMP <=> ADP + dCDP (R01665, EC 2.7.4.25). Catalysed by CMP/dCMP kinase: cmk.
- 2-(alpha-D-Mannosyl)-3-phosphoglycerate <=> 2-O-(alpha-D-Mannosyl)-D-glycerate. 2-(alpha-D-Mannosyl)-3-phosphoglycerate + H2O <=> 2-O-(alpha-D-Mannosyl)-D-glycerate + Orthophosphate (R05790, EC 3.1.3.70). Catalysed by mannosyl-3-phosphoglycerate phosphatase: yedP (APECO1_993).
- L-Galactonate <=> D-Tagaturonate. L-Galactonate + NAD+ <=> D-Tagaturonate + NADH + H+ (R12146, EC 1.1.1.414). Catalysed by L-galactonate 5-dehydrogenase: yjjN (APECO1_2066).
- L-Alanine <=> D-Alanine (R00401, EC 5.1.1.1). Catalysed by alanine racemase: alr (APECO1_2414), dadX (APECO1_302).
- Formate <=> CO2. Formate + NAD+ <=> H+ + CO2 + NADH (R00519, EC 1.17.1.9). Catalysed by formate dehydrogenase major subunit: fdoG (APECO1_2571), fdoG (APECO1_25712); formate dehydrogenase iron-sulfur subunit: fdoH (APECO1_2572); formate dehydrogenase subunit gamma: fdoI (APECO1_2573).
- Formyl-CoA <=> Oxalyl-CoA. Oxalyl-CoA <=> Formyl-CoA + CO2 (R01908, EC 4.1.1.8). Catalysed by oxalyl-CoA decarboxylase: APECO1_4163.
- Formyl-CoA + Oxalate <=> Oxalyl-CoA + Formate. Formyl-CoA + Oxalate <=> Formate + Oxalyl-CoA (R07290, EC 2.8.3.16). Catalysed by formyl-CoA transferase: yfdW (APECO1_4162).
- L-Citrulline <=> L-Arginine. L-Arginine + H2O <=> L-Citrulline + Ammonia (R00552, EC 3.5.3.6). Catalysed by arginine deiminase: APECO1_2142.
- L-Arginine <=> D-Arginine (R00567, EC 5.1.1.10). Catalysed by amino-acid racemase: ygeA.
- Indole <=> L-Tryptophan. L-Tryptophan + H2O <=> Indole + Pyruvate + Ammonia (R00673, EC 4.1.99.1). Catalysed by tryptophanase: tnaA (APECO1_2752).
- Indole <=> L-Tryptophan. L-Serine + Indole <=> L-Tryptophan + H2O (R00674, EC 4.2.1.20). Catalysed by tryptophan synthase alpha chain: trpA; tryptophan synthase beta chain: trpB.
- 3-Dehydroshikimate <=> Shikimate. Shikimate + NAD+ <=> 3-Dehydroshikimate + NADH + H+ (R06847, EC 1.1.1.282). Catalysed by quinate/shikimate dehydrogenase: ydiB.
- Pyridoxal phosphate <=> Pyridoxamine phosphate. Pyridoxamine phosphate + H2O + Oxygen <=> Pyridoxal phosphate + Ammonia + Hydrogen peroxide (R00277, EC 1.4.3.5). Catalysed by pyridoxamine 5'-phosphate oxidase: pdxH.
- Pyridoxamine phosphate <=> Pyridoxamine. ATP + Pyridoxamine <=> ADP + Pyridoxamine phosphate (R02493, EC 2.7.1.35). Catalysed by pyridoxine kinase: pdxK, pdxY.
- D-Glucono-1,5-lactone <=> D-Glucose. D-Glucose + Ubiquinone <=> D-Glucono-1,5-lactone + Ubiquinol (R06620, EC 1.1.5.2). Catalysed by quinoprotein glucose dehydrogenase: gcd (APECO1_1861).
- D-Gluconic acid <=> 6-Phospho-D-gluconate. ATP + D-Gluconic acid <=> ADP + 6-Phospho-D-gluconate (R01737, EC 2.7.1.12). Catalysed by gluconokinase: idnK (APECO1_2126), gntK (APECO1_3021).
- 2-Dehydro-3-deoxy-D-gluconate <=> (4S)-4,6-Dihydroxy-2,5-dioxohexanoate. 2-Dehydro-3-deoxy-D-gluconate + NAD+ <=> (4S)-4,6-Dihydroxy-2,5-dioxohexanoate + NADH + H+ (R01542, EC 1.1.1.127). Catalysed by 2-dehydro-3-deoxy-D-gluconate 5-dehydrogenase: kduD (APECO1_3664).
- O-Phospho-L-serine <=> L-Cysteine. O-Phospho-L-serine + Hydrogen sulfide <=> L-Cysteine + Orthophosphate (R07274, EC 2.5.1.47). Catalysed by cysteine synthase: cysK.
- Thiamine <=> Thiamin monophosphate. ATP + Thiamine <=> ADP + Thiamin monophosphate (R02134, EC 2.7.1.89). Catalysed by thiamine kinase: ycfN (APECO1_187).
- Thymine <=> Thymidine. Thymidine + Orthophosphate <=> Thymine + 2-Deoxy-D-ribose 1-phosphate (R01570, EC 2.4.2.2, 2.4.2.4). Catalysed by thymidine phosphorylase: deoA (APECO1_1999); purine/pyrimidine-nucleoside phosphorylase: APECO1_1617.
- Thymidine <=> dTMP. ATP + Thymidine <=> ADP + dTMP (R01567, EC 2.7.1.21). Catalysed by thymidine kinase: tdk (APECO1_352).
- dTTP <=> dTMP. dTTP + H2O <=> dTMP + Diphosphate (R11323, EC 3.6.1.9, 3.6.1.-). Catalysed by nucleoside triphosphate diphosphatase: mazG; nucleoside triphosphate pyrophosphatase: maf.
- dTMP <=> Thymine. dTMP + H2O <=> Thymine + 2-Deoxy-D-ribose 1-phosphate (R12956, EC 3.2.2.10). Catalysed by pyrimidine/purine-5'-nucleotide nucleosidase: ygdH.
- Thymidine <=> dTMP. dTMP + H2O <=> Thymidine + Orthophosphate (R01569, EC 3.1.3.5, 3.1.3.89, 3.1.3.-). Catalysed by 5'-nucleotidase: nagD; 5'/3'-nucleotidase: surE; 5'-nucleotidase: yfdR; 5'-deoxynucleotidase: yfbR; pyrimidine 5'-nucleotidase: yjjG; 5'-nucleotidase / UDP-sugar diphosphatase: ushA.
- 7,8-Diaminononanoate <=> 8-Amino-7-(carboxyamino)nonanoate. 7,8-Diaminononanoate + CO2 <=> 8-Amino-7-(carboxyamino)nonanoate (R12933, EC 6.3.3.3). Catalysed by dethiobiotin synthetase: bioD, ynfK.
- 3-Hydroxypimeloyl-CoA <=> 3-Oxopimeloyl-CoA. 3-Hydroxypimeloyl-CoA + NAD+ <=> 3-Oxopimeloyl-CoA + NADH + H+ (R05305, EC 1.1.1.35). Catalysed by 3-hydroxyacyl-CoA dehydrogenase / enoyl-CoA hydratase / 3-hydroxybutyryl-CoA epimerase: APECO1_4225; 3-hydroxyacyl-CoA dehydrogenase / enoyl-CoA hydratase / 3-hydroxybutyryl-CoA epimerase / enoyl-CoA isomerase: fadB.
- 3-Oxopimeloyl-CoA <=> Glutaryl-CoA. 3-Oxopimeloyl-CoA + CoA <=> Glutaryl-CoA + Acetyl-CoA (R05586, EC 2.3.1.16). Catalysed by acetyl-CoA acyltransferase: fadA, yfcY.
- Biotin <=> Biotinyl-5'-AMP. ATP + Biotin <=> Diphosphate + Biotinyl-5'-AMP (R01074, EC 6.3.4.15). Catalysed by BirA family transcriptional regulator, biotin operon repressor / biotin---[acetyl-CoA-carboxylase] ligase: birA (APECO1_2494).
- Biotinyl-5'-AMP <=> Holo-[carboxylase]. Biotinyl-5'-AMP + Apo-[carboxylase] <=> AMP + Holo-[carboxylase] (R05145, EC 6.3.4.15). Catalysed by BirA family transcriptional regulator, biotin operon repressor / biotin---[acetyl-CoA-carboxylase] ligase: birA.
- Allantoate <=> (S)-Ureidoglycine. Allantoate + H2O <=> (S)-Ureidoglycine + Ammonia + CO2 (R02423, EC 3.5.3.9). Catalysed by allantoate deiminase: allC (APECO1_1499).
- (S)-Ureidoglycine <=> (S)-Ureidoglycolate. (S)-Ureidoglycine + H2O <=> (S)-Ureidoglycolate + Ammonia (R05554, EC 3.5.3.26). Catalysed by (S)-ureidoglycine aminohydrolase: ylbA (APECO1_1500).
- (S)-Ureidoglycolate <=> Urea. (S)-Ureidoglycolate <=> Glyoxylate + Urea (R00776, EC 4.3.2.3). Catalysed by ureidoglycolate lyase: allA (APECO1_1509).
- HCO3- <=> CO2. HCO3- + H+ <=> CO2 + H2O (R10092, EC 4.2.1.1). Catalysed by carbonic anhydrase: yadF (APECO1_1859).
- (S)-Ureidoglycolate <=> Oxalureate. (S)-Ureidoglycolate + NAD+ <=> Oxalureate + NADH + H+ (R02935, EC 1.1.1.350). Catalysed by ureidoglycolate dehydrogenase (NAD+): allD (APECO1_1498).
- (S)-Ureidoglycolate <=> Oxalureate. (S)-Ureidoglycolate + NADP+ <=> Oxalureate + NADPH + H+ (R02936, EC 1.1.1.154). Catalysed by ureidoglycolate dehydrogenase (NAD+): allD.
- Starch <=> Dextrin. Starch <=> Dextrin + Maltose (R02112, EC 3.2.1.1). Catalysed by alpha-amylase: malS (APECO1_2879), amyA (APECO1_968).
- Maltodextrin <=> Maltose. Maltodextrin + H2O <=> Maltose (R11262, EC 3.2.1.1). Catalysed by alpha-amylase: malS, amyA.
